BU (cumbof/muODE): UDP-alpha-D-glucose biosynthesis I
Organism: an organism or community that the file does not name
5 reactions and 1 gene.

1. alpha-D-Glucose 1-phosphate 1,6-phosphomutase, EC 5.4.2.2
   Glucose-1-phosphate ⇌ D-glucose-6-phosphate  (cytosol)
   Genes: CP102263_1_3243
   KEGG R08639; MetaNetX MNXR102548

2. D-Ribose 1,5-phosphomutase, EC 5.4.2.2
   Ribose 1-phosphate ⇌ ribose-5-phosphate  (cytosol)
   Genes: CP102263_1_3243
   MetaNetX MNXR106810

3. alpha-D-Hexose 1-phosphate 1,6-phosphomutase, EC 5.4.2.2
   alpha-D-Hexose 1-phosphate ⇌ alpha-D-Hexose 6-phosphate  (cytosol)
   Genes: CP102263_1_3243
   KEGG R03319; MetaNetX MNXR108091

4. alpha-D-glucose 1,6-phosphomutase, EC 5.4.2.2
   Glucose-1-phosphate ⇌ beta-D-Glucose 6-phosphate  (cytosol)
   Genes: CP102263_1_3243

5. D-Ribose 1,5-phosphomutase, EC 5.4.2.2
   Ribose 1-phosphate ⇌ alpha-D-Ribose 5-phosphate  (cytosol)
   Genes: CP102263_1_3243